2021361.5 (emmamglass/bacterialvaginosis_interactions): Pentose phosphate pathway
Organism: Bifidobacteriaceae bacterium NR017
13 reactions and 17 genes.
The model file names no subsystems; reactions are grouped by the subsystem or pathway that their identifiers have in BiGG, VMH, KEGG or MetaCyc, so a group may be only a fragment of its pathway.
Identifiers like psea:WY02_22125 are KEGG genes, often of other species, which seem to stand in for this genome's matching genes.

reaction | equation | compartment | EC | gene rule | PMID
Ribokinase | ATP + D-Ribose <=> ribose-5-phosphate + ADP + H+ | cytosol | 2.7.1.15 | psea:WY02_22125 or gva:HMPREF0424_1334 or mbj:KQ51_01759 or phau:PH4a_17015 | -
5-phosphoribose isomerase | ribose-5-phosphate <=> D-Ribulose5-phosphate | cytosol | 5.3.1.6 | gva:HMPREF0424_0296 | -
Phosphogluconate Dehydrogenase (Decarboxylating) | NADP + 6-Phospho-D-gluconate <=> NADPH + CO2 + D-Ribulose5-phosphate | cytosol | 1.1.1.351, 1.1.1.44 | gva:HMPREF0424_0180 or snu:SPNA45_01674 | -
Erythrose-4-Phosphate Epimerase | D-Ribulose5-phosphate <=> D-Xylulose5-phosphate | cytosol | 5.1.3.1 | gva:HMPREF0424_0803 | -
Transketolase | D-Xylulose5-phosphate + alpha-D-Ribose 5-phosphate <=> Glyceraldehyde3-phosphate + Sedoheptulose7-phosphate | cytosol | 2.2.1.1 | gva:HMPREF0424_0902 | -
Transaldolase | Sedoheptulose7-phosphate + Glyceraldehyde3-phosphate <=> D-fructose-6-phosphate + D-Erythrose4-phosphate | cytosol | 2.2.1.2 | gvg:HMPREF0421_20790 | -
D-Fructose 6-phosphate:D-glyceraldehyde-3-phosphate glycolaldehyde transferase | D-Xylulose5-phosphate + D-Erythrose4-phosphate <=> Glyceraldehyde3-phosphate + 6-O-phosphonato-beta-D-fructofuranose | cytosol | 2.2.1.1 | gva:HMPREF0424_0902 | -
D-Xylulose 5-Phosphate D-Glyceraldehyde-3-Phosphate-Lyase (Adding Phosphate; Acetyl-Phosphate-Forming) | Phosphate + D-Xylulose5-phosphate => H2O + Glyceraldehyde3-phosphate + Acetylphosphate | cytosol | 4.1.2.22, 4.1.2.9 | gvg:HMPREF0421_20576 | -
5-phosphoribose pyrophosphorylase | ATP + ribose-5-phosphate <=> AMP + H+ + PRPP | cytosol | 2.7.6.1 | gva:HMPREF0424_1015 or gva:HMPREF0424_1175 | -
Deoxyribokinase | deoxyribose-5-phosphate + ADP + H+ <=> Thyminose + ATP | cytosol | 2.7.1.15 | psea:WY02_22125 or gva:HMPREF0424_1334 or mbj:KQ51_01759 or phau:PH4a_17015 | -
Phosphoglucomutase | Ribose 1-phosphate <=> alpha-D-Ribose 5-phosphate | cytosol | 5.4.2.2, 5.4.2.7 | stur:STURON_00823 or gvh:HMPREF9231_1168 | -
6-phosphoglucose dehydrogenase | NADP + beta-D-Glucose 6-phosphate <=> 6-phospho-D-glucono-1-5-lactone + NADPH + H+ | cytosol | 1.1.1.49 | gva:HMPREF0424_0185 | -
6-Phosphogluconolactonase | H2O + 6-phospho-D-glucono-1-5-lactone <=> H+ + 6-Phospho-D-gluconate | cytosol | 3.1.1.31 | gva:HMPREF0424_0183 | -